Squalene and cholesterol synthesis in an organism or community that the file does not name
Subsystem of Recon2.2_FBC_gene_names_fixed (PhysiCelldFBA/dfba_sbml_models), a genome-scale metabolic model of an organism or community that the file does not name. It holds 4 reactions and 4 genes.
The model file names no subsystems; reactions are grouped by the subsystem or pathway that their identifiers have in BiGG, VMH, KEGG or MetaCyc, so a group may be only a fragment of its pathway.

reaction | equation | compartment | EC | gene rule | PMID
Desmosterol reductase | desmosterol + H+ + NADPH(4-) -> cholesterol + NADP(3-) | endoplasmic reticulum | - | HGNC_2859 | -
mevalonate kinase (atp) cytosol | ATP(4-) + (R)-mevalonate -> (R)-5-phosphonatomevalonate(3-) + ADP(3-) + H+ | cytoplasm | - | HGNC_7530 | -
phosphomevalonate kinase, cytosol | (R)-5-phosphonatomevalonate(3-) + ATP(4-) -> (R)-5-diphosphomevalonic acid + ADP(3-) | cytoplasm | - | HGNC_9141 | -
diphosphomevalonate decarboxylase, cytosol | (R)-5-diphosphomevalonic acid + ATP(4-) -> ADP(3-) + CO2 + isopentenyl diphosphate(3-) + phosphate | cytoplasm | - | HGNC_7529 | -